BiGGr 562_19193: genome-scale metabolic model of Escherichia coli (genome 562.19193)
A strain model in the BiGGr repository.

The model has 2732 reactions, 1937 metabolites and 1505 genes. Metabolites by compartment: cytosol 1128, periplasm 467, extracellular space 342.
The model file names no subsystems; reactions are grouped by the subsystem or pathway that their identifiers have in BiGG, VMH, KEGG or MetaCyc, so a group may be only a fragment of its pathway.

Subsystems (reactions, genes):
- Reactions with no subsystem: 579, 251
- Exchange and demand reactions: 337, 0
- Transport, Inner Membrane: 301, 272
- Transport, Outer Membrane Porin: 268, 9
- Alternate Carbon Metabolism: 208, 204
- Cofactor and Prosthetic Group Biosynthesis: 145, 133
- Transport: 132, 104
- Nucleotide Salvage Pathway: 128, 83
- Inorganic Ion Transport and Metabolism: 68, 68
- Cell Envelope Biosynthesis: 54, 38
- Oxidative Phosphorylation: 49, 94
- Glycerophospholipid metabolism: 39, 11
- Transport, Outer Membrane: 39, 21
- Arginine and proline metabolism: 38, 39
- Membrane Lipid Metabolism: 29, 9
- Purine and Pyrimidine Biosynthesis: 26, 21
- Tyrosine, Tryptophan, and Phenylalanine Metabolism: 24, 24
- Lipopolysaccharide Biosynthesis / Recycling: 22, 23
- Threonine and Lysine Metabolism: 19, 25
- Glycolysis / Gluconeogenesis: 18, 32
- Glycine and Serine Metabolism: 18, 20
- Valine, leucine, and isoleucine metabolism: 16, 16
- Nitrogen metabolism: 14, 12
- Methionine Metabolism: 14, 10
- Citric Acid Cycle: 12, 21
- Cysteine Metabolism: 12, 20
- Pentose phosphate pathway: 12, 13
- Nucleotide Metabolism: 9, 9
- Pyruvate metabolism: 9, 34
- Methylglyoxal Metabolism: 9, 11
- Alanine and Aspartate Metabolism: 8, 12
- Histidine metabolism: 8, 9
- Metabolite Repair: 8, 2
- Anaplerotic Reactions: 7, 10
- Folate Metabolism: 7, 8
- Cofactor and Prosthetic Group Metabolism: 5, 7
- Glyoxylate Metabolism: 5, 4
- Murein Recycling: 5, 5
- Glutamate metabolism: 4, 6
- Purine metabolism: 3, 2
- Amino Acid Metabolism: 2, 2
- Carbohydrates and related molecules: 2, 3
- Alternate Carbon: 2, 1
- Inorganic polyphosphates metabolism: 1, 3
- Vitamins & Cofactor Biosynthesis: 1, 1
- Nicotinate and nicotinamide metabolism: 1, 2
- Cell Wall/Membrane/Envelope Metabolism: 1, 1
- Folate biosynthesis: 1, 1
- Nucleotides and nucleic acids: 1, 0
- Carbohydrate Metabolism: 1, 1
- Pyrimidine metabolism: 1, 2
- Glycine, serine and threonine metabolism: 1, 1
- Alternate Carbon and Nitrogen source, Amines and Polyamines Metabolism: 1, 1
- Galactose metabolism: 1, 1
- Amino acids and related molecules: 1, 1
- ROS Detoxification: 1, 2
- Other Amino Acid Metabolism: 1, 1
- Biomass and maintenance functions: 1, 0
- Benzoate degradation: 1, 1
- Glutathione metabolism: 1, 1
- Vitamin B6 metabolism: 1, 1

Biomass reaction Biomass reaction: 0.000223 (6R)-10-formyltetrahydrofolate(2-) [cytosol] + 2.6e-05 di-mu-sulfido-diiron(2+) [cytosol] + 0.000223 3-(all-trans-octaprenyl)benzene-1,2-diol [cytosol] + 0.00026 tetra-mu3-sulfido-tetrairon(2+) [cytosol] + 0.513689 L-alanine [cytosol] + 0.000223 (S)-S-adenosyl-L-methionine [cytosol] + 0.295792 L-argininium(1+) [cytosol] + 0.241055 L-asparagine [cytosol] + 0.241055 L-aspartate(1-) [cytosol] + 75.5522 ATP(4-) [cytosol] + 2e-06 biotinate [cytosol] + 0.005205 calcium(2+) [cytosol] + 0.005205 chloride [cytosol] + 0.000576 coenzyme A(4-) [cytosol] + 2.5e-05 cobalt(2+) [cytosol] + 0.133508 CTP(4-) [cytosol] + 0.000709 copper(2+) [cytosol] + 0.09158 L-cysteine zwitterion [cytosol] + 0.026166 dATP(4-) [cytosol] + 0.027017 dCTP(4-) [cytosol] + 0.027017 dGTP(4-) [cytosol] + 0.026166 dTTP(4-) [cytosol] + 0.000223 Flavin adenine dinucleotide oxidized [cytosol] + 0.006715 iron(2+) [cytosol] + 0.007808 iron(3+) [cytosol] + 0.26316 L-glutamine [cytosol] + 0.26316 L-glutamate(1-) [cytosol] + 0.612638 glycine [cytosol] + 0.215096 GTP(4-) [cytosol] + 70.0288 water [cytosol] + 0.094738 L-histidine zwitterion [cytosol] + 0.290529 L-isoleucine zwitterion [cytosol] + 0.195193 potassium(1+) [cytosol] + 0.019456 (KDO)2-lipid IVA(6-) [extracellular space] + 0.450531 L-leucine zwitterion [cytosol] + 0.343161 L-lysinium(1+) [cytosol] + 0.153686 L-methionine [cytosol] + 0.008675 magnesium(2+) [cytosol] + 0.000223 (6R)-5,10-methylenetetrahydrofolate(2-) [cytosol] + 0.000691 manganese(2+) [cytosol] + 7e-06 molybdate [cytosol] + 0.013894 Two disacharide linked murein units, pentapeptide crosslinked tetrapeptide (A2pm->D-ala) (middle of chain) [periplasm] + 0.001831 NAD(1-) [cytosol] + 0.000447 NADP(3-) [cytosol] + 0.013013 ammonium [cytosol] + 0.000323 nickel(2+) [cytosol] + 0.063814 1,2-dihexadecanoyl-sn-glycero-3-phosphoethanolamine zwitterion [periplasm] + 0.075214 Phosphatidylethanolamine (dihexadec-9enoyl, n-C16:1) [periplasm] + 0.185265 L-phenylalanine zwitterion [cytosol] + 0.000223 ferroheme b(2-) [cytosol] + 0.221055 L-proline [cytosol] + 0.000223 pyridoxal 5'-phosphate(2-) [cytosol] + 0.000223 riboflavin [cytosol] + 0.215792 L-serine [cytosol] + 0.000223 siroheme(8-) [cytosol] + 0.004338 sulfate [cytosol] + 9.8e-05 succinyl-CoA(5-) [cytosol] + 0.000223 (6S)-5,6,7,8-tetrahydrofolate(2-) [cytosol] + 0.000223 thiamine(1+) diphosphate(3-) [cytosol] + 0.253687 L-threonine zwitterion [cytosol] + 0.056843 L-tryptophan zwitterion [cytosol] + 0.137896 L-tyrosine [cytosol] + 5.5e-05 ditrans,polycis-undecaprenyl diphosphate(3-) [cytosol] + 0.144104 UTP(4-) [cytosol] + 0.423162 L-valine zwitterion [cytosol] + 0.000341 zinc(2+) [cytosol] => 75.3772 ADP(3-) [cytosol] + 75.3772 hydron [cytosol] + 75.3732 hydrogenphosphate [cytosol] + 0.773903 diphosphate(3-) [cytosol]

Biomass reaction Biomass reaction: 0.000223 (6R)-10-formyltetrahydrofolate(2-) [cytosol] + 0.000223 2-demethylmenaquinol-8 [cytosol] + 2.5e-05 di-mu-sulfido-diiron(2+) [cytosol] + 0.000248 tetra-mu3-sulfido-tetrairon(2+) [cytosol] + 0.000223 5-Methyltetrahydrofolate [cytosol] + 0.000279 acetyl-CoA(4-) [cytosol] + 0.000223 cobamamide [cytosol] + 0.499149 L-alanine [cytosol] + 0.000223 (S)-S-adenosyl-L-methionine [cytosol] + 0.28742 L-argininium(1+) [cytosol] + 0.234232 L-asparagine [cytosol] + 0.234232 L-aspartate(1-) [cytosol] + 75.5522 ATP(4-) [cytosol] + 2e-06 biotinate [cytosol] + 0.004952 calcium(2+) [cytosol] + 0.000223 chorismate(2-) [cytosol] + 0.004952 chloride [cytosol] + 0.002944 Cardiolipin (tetrahexadecanoyl, n-C16:0) [periplasm] + 0.00229 Cardiolipin (tetrahexadec-9-enoyl, n-C16:1) [periplasm] + 0.00118 Cardiolipin (tetraoctadec-11-enoyl, n-C18:1) [periplasm] + 0.000168 coenzyme A(4-) [cytosol] + 2.4e-05 cobalt(2+) [cytosol] + 0.008151 Core oligosaccharide lipid A [extracellular space] + 0.129799 CTP(4-) [cytosol] + 0.000674 copper(2+) [cytosol] + 0.088988 L-cysteine zwitterion [cytosol] + 0.024805 dATP(4-) [cytosol] + 0.025612 dCTP(4-) [cytosol] + 0.025612 dGTP(4-) [cytosol] + 0.024805 dTTP(4-) [cytosol] + 0.000223 enterobactin [cytosol] + 0.000223 Flavin adenine dinucleotide oxidized [cytosol] + 0.006388 iron(2+) [cytosol] + 0.007428 iron(3+) [cytosol] + 0.255712 L-glutamine [cytosol] + 0.255712 L-glutamate(1-) [cytosol] + 0.595297 glycine [cytosol] + 0.154187 Glycogen [cytosol] + 0.000223 glutathionate(1-) [cytosol] + 0.209121 GTP(4-) [cytosol] + 70.0288 water [cytosol] + 0.000223 ferroheme o(2-) [cytosol] + 0.092056 L-histidine zwitterion [cytosol] + 0.282306 L-isoleucine zwitterion [cytosol] + 0.18569 potassium(1+) [cytosol] + 0.437778 L-leucine zwitterion [cytosol] + 3e-06 Lipoate (protein bound) [cytosol] + 0.333448 L-lysinium(1+) [cytosol] + 3.1e-05 malonyl-CoA(5-) [cytosol] + 0.149336 L-methionine [cytosol] + 0.008253 magnesium(2+) [cytosol] + 0.000223 (6R)-5,10-methylenetetrahydrofolate(2-) [cytosol] + 0.000658 manganese(2+) [cytosol] + 7e-06 molybdate [cytosol] + 7e-06 Molybdopterin cytosine dinucleotide [cytosol] + 7e-06 Molybdopterin guanine dinucleotide [cytosol] + 0.000223 menaquinol-8 [cytosol] + 0.001345 Two linked disacharide tripeptide murein units (uncrosslinked, middle of chain) [periplasm] + 0.000605 Two disacharide linked murein units, tripeptide crosslinked tetrapeptide (A2pm->D-ala) (middle of chain) [periplasm] + 0.005381 Two linked disacharide tetrapeptide murein units (uncrosslinked, middle of chain) [periplasm] + 0.005448 Two disacharide linked murein units, tetrapeptide corsslinked tetrapeptide (A2pm->D-ala) (middle of chain) [periplasm] + 0.000673 Three disacharide linked murein units (tetrapeptide crosslinked tetrapeptide (A2pm->D-ala) & tetrapeptide corsslinked tetrapeptide (A2pm->D-ala)) (middle of chain) [periplasm] + 0.001787 NAD(1-) [cytosol] + 4.5e-05 NADH(2-) [cytosol] + 0.000112 NADP(3-) [cytosol] + 0.000335 NADPH(4-) [cytosol] + 0.012379 ammonium [cytosol] + 0.000307 nickel(2+) [cytosol] + 0.044164 1,2-dihexadecanoyl-sn-glycero-3-phosphoethanolamine zwitterion [periplasm] + 0.03435 Phosphatidylethanolamine (dihexadec-9enoyl, n-C16:1) [periplasm] + 0.017704 Phosphatidylethanolamine (dioctadec-11-enoyl, n-C18:1) [periplasm] + 0.010599 Phosphatidylglycerol (dihexadecanoyl, n-C16:0) [periplasm] + 0.008244 Phosphatidylglycerol (dihexadec-9-enoyl, n-C16:1) [periplasm] + 0.004249 Phosphatidylglycerol (dioctadec-11-enoyl, n-C18:1) [periplasm] + 0.180021 L-phenylalanine zwitterion [cytosol] + 0.000223 ferroheme b(2-) [cytosol] + 0.214798 L-proline [cytosol] + 0.03327 1,4-butanediammonium [cytosol] + 0.000223 pyridoxal 5'-phosphate(2-) [cytosol] + 0.000223 ubiquinol-8 [cytosol] + 0.000223 riboflavin [cytosol] + 0.209684 L-serine [cytosol] + 0.000223 siroheme(8-) [cytosol] + 0.004126 sulfate [cytosol] + 0.006744 spermidine(3+) [cytosol] + 9.8e-05 succinyl-CoA(5-) [cytosol] + 0.000223 (6S)-5,6,7,8-tetrahydrofolate(2-) [cytosol] + 0.000223 thiamine(1+) diphosphate(3-) [cytosol] + 0.246506 L-threonine zwitterion [cytosol] + 0.055234 L-tryptophan zwitterion [cytosol] + 0.133993 L-tyrosine [cytosol] + 5.5e-05 ditrans,polycis-undecaprenyl diphosphate(3-) [cytosol] + 0.140101 UTP(4-) [cytosol] + 0.411184 L-valine zwitterion [cytosol] + 0.000324 zinc(2+) [cytosol] => 75.3772 ADP(3-) [cytosol] + 75.3772 hydron [cytosol] + 75.3732 hydrogenphosphate [cytosol] + 0.749831 diphosphate(3-) [cytosol]